One subsystem of AGORA2 Enterococcus faecium 7330614 1, a genome-scale metabolic model of Enterococcus faecium 7330614 1, version 2.01: 5 reactions and 6 genes.

- L-cysteinylglycine + H2O → L-cysteine + Glycine in the cytosol. Alanyl Aminopeptidase (Cys-Gly) (EC 3.4.11.1, 3.4.11.2, 3.4.11.23, 3.4.13.-, 3.4.13.18), encoded by SEG_RS06410 or SEG_RS06170 or SEG_RS12825.
- ATP + L-cysteine + L-glutamate → ADP + gamma-L-Glutamyl-L-cysteine + H+ + phosphate in the cytosol. Gamma-Glutamylcysteine Synthetase (EC 6.3.2.2), encoded by SEG_RS03800.
- ATP + gamma-L-Glutamyl-L-cysteine + Glycine → ADP + Reduced glutathione + H+ + phosphate in the cytosol. Glutathione Synthetase (EC 6.3.2.3), encoded by SEG_RS03800.
- 2 Reduced glutathione + Hydrogen peroxide → Oxidized glutathione + 2 H2O in the cytosol. Glutathione Peroxidase (EC 1.11.1.9), encoded by SEG_RS12670.
- 2 Reduced glutathione + NADP+ ⇌ Oxidized glutathione + H+ + NADPH in the cytosol. glutathione disulfide reductase (EC 1.8.1.7), encoded by SEG_RS14710.

Genes: SEG_RS06410, SEG_RS06170, SEG_RS12825, SEG_RS03800, SEG_RS12670, SEG_RS14710

Subsystem: Glutathione metabolism